filtered-Reactions.tbl (DriesClose/Validation-PaRMMoSaHN): glucosinolate biosynthesis from phenylalanine
Organism: an organism or community that the file does not name
7 reactions and 5 genes.

1. L-Cysteine hydrogen-sulfide-lyase (deaminating; pyruvate-forming), EC 4.4.1.1, 4.2.1.15
   H2O + L-Cysteine -> H+ + Pyruvate + NH3 + H2S  (cytosol)
   Genes: BCPNCO_00570 or BCPNCO_02180 or BCPNCO_02185 or BCPNCO_04915 or BCPNCO_14250

2. L-Cystine L-Cysteine-lyase (deaminating), EC 4.4.1.1, 4.2.1.15
   H2O + L-Cystine <-> Pyruvate + NH3 + Thiocysteine  (cytosol)
   Genes: BCPNCO_00570 or BCPNCO_02180 or BCPNCO_02185 or BCPNCO_04915 or BCPNCO_14250

3. Cystathionine L-homocysteine-lyase (deaminating), EC 4.4.1.13, 4.4.1.6, 4.4.1.8
   H2O + Cystathionine -> Pyruvate + NH3 + Homocysteine  (cytosol)
   Genes: BCPNCO_00570 or BCPNCO_02185 or BCPNCO_04915 or BCPNCO_14250

4. Selenocystathionine L-homocysteine-lyase (deaminating), EC 4.4.1.13, 4.4.1.6, 4.4.1.8
   H2O + Selenocystathionine -> Pyruvate + NH3 + Selenohomocysteine  (cytosol)
   Genes: BCPNCO_00570 or BCPNCO_02185 or BCPNCO_04915 or BCPNCO_14250

5. S-Alkyl-L-cysteine alkylthiol-lyase (deaminating), EC 4.4.1.13, 4.4.1.6, 4.4.1.8
   H2O + H+ + S-Alkyl-L-cysteine -> Pyruvate + NH3 + Alkyl thiol  (cytosol)
   Genes: BCPNCO_00570 or BCPNCO_02185 or BCPNCO_04915 or BCPNCO_14250

6. RS-CH2-CH(NH3+)COO- thiol-lyase (deaminating), EC 4.4.1.13, 4.4.1.6, 4.4.1.8
   H2O + H+ + S-Aryl-L-cysteine -> Pyruvate + NH3 + RSH  (cytosol)
   Genes: BCPNCO_00570 or BCPNCO_02185 or BCPNCO_04915 or BCPNCO_14250

7. L-cystathionine L-homocysteine-lyase (deaminating; pyruvate-forming), EC 4.4.1.13, 4.4.1.6, 4.4.1.8
   H2O + (2R)-2-azaniumyl-4-{[(2R)-2-azaniumyl-2-carboxylatoethyl]sulfanyl}butanoate -> Pyruvate + NH3 + Homocysteine  (cytosol)
   Genes: BCPNCO_00570 or BCPNCO_02185 or BCPNCO_04915 or BCPNCO_14250